Vitamin B2 metabolism in Enterococcus faecalis RMC5
Subsystem of AGORA2 Enterococcus faecalis RMC5, a genome-scale metabolic model of Enterococcus faecalis RMC5, version 2.01. It holds 6 reactions and 6 genes.

reaction | equation | compartment | EC | gene rule | PMID
FERO: Ferroxidase | 4 Fe2+ + 4 H+ + O2 => 4 Fe3+ + 2 H2O | cytosol | 1.16.3.1 | WMI_RS16585 | -
GTPDPK: GTP diphosphokinase | ATP + GTP => AMP + Guanosine 3-diphosphate 5-triphosphate + H+ | cytosol | 2.7.6.5 | WMI_RS11915 or WMI_RS14215 | -
NTD5_a: 5-Nucleotidase (dTMP) | H2O + NMN => phosphate + N-Ribosylnicotinamide | cytosol | 3.1.3.35, 3.1.3.5, 3.1.3.89 | WMI_RS03955 | -
PMDPHT: pyrimidine phosphatase | 5-Amino-6-(5-phosphoribitylamino)uracil + H2O => 4-(1-D-Ribitylamino)-5-aminouracil + phosphate | cytosol | 3.1.3.- | 1169289.3.835.peg | -
RBFK: Riboflavin Kinase | ATP + Riboflavin => ADP + FMN + H+ | cytosol | 2.7.1.26 | 1169289.3.1090_17_19.peg | -
FMNAT: FMN Adenylyltransferase | ATP + FMN + H+ => FAD + Diphosphate | cytosol | 2.7.7.2 | 1169289.3.1090_17_19.peg | -

Genes: WMI_RS16585, 1169289.3.1090_17_19.peg, WMI_RS11915, WMI_RS14215, WMI_RS03955, 1169289.3.835.peg